Pathway: Metabolic pathways - Anolis sagrei ordinatus (Brown anole) (part 9 of 13)
KEGG pathway asao01100
Organism: Anolis sagrei ordinatus (Brown anole) (Eukaryotes > Animals > Reptiles > Squamata)
Derived from the reference map by orthology, which does not show that the pathway is active here.

[Further reactions]
- UMP <=> UTP. UTP + H2O <=> UMP + Diphosphate (R00662, EC 3.6.1.9, 3.6.1.-). Catalysed by ectonucleotide pyrophosphatase/phosphodiesterase family member 1/3: ENPP3, ENPP1; putative bifunctional nucleoside triphosphate pyrophosphatase / methyltransferase: ASMTL.
- UMP <=> Uridine. UMP + H2O <=> Uridine + Orthophosphate (R00963, EC 3.1.3.5). Catalysed by 5'-nucleotidase: NT5C, NT5C2, 132771100, NT5C1A, NT5M, NT5C1B, NT5DC4; 5'-nucleotidase: NT5E.
- UMP <=> Uridine. UTP + Uridine <=> UDP + UMP (R00967). Catalysed by uridine kinase: 132761738, UCK1, UCKL1, UCK2.
- UMP <=> Uridine. GTP + Uridine <=> GDP + UMP (R00968, EC 2.7.1.48). Catalysed by uridine kinase: 132761738, UCK1, UCKL1, UCK2.
- UMP <=> Uridine. ITP + Uridine <=> IDP + UMP (R00970). Catalysed by uridine kinase: 132761738, UCK1, UCKL1, UCK2.
- UMP <=> Uridine. dGTP + Uridine <=> dGDP + UMP (R01880). Catalysed by uridine kinase: 132761738, UCK1, UCKL1, UCK2.
- UMP <=> Uridine. dTTP + Uridine <=> dTDP + UMP (R02097). Catalysed by uridine kinase: 132761738, UCK1, UCKL1, UCK2.
- UMP <=> Uridine. dCTP + Uridine <=> dCDP + UMP (R02327). Catalysed by uridine kinase: 132761738, UCK1, UCKL1, UCK2.
- UMP <=> Uridine. dUTP + Uridine <=> dUDP + UMP (R02332). Catalysed by uridine kinase: 132761738, UCK1, UCKL1, UCK2.
- Riboflavin <=> FMN. FMN + H2O <=> Riboflavin + Orthophosphate (R00548, EC 3.1.3.2). Catalysed by tartrate-resistant acid phosphatase type 5: ACP5 (132768025); low molecular weight phosphotyrosine protein phosphatase: ACP1; lysosomal acid phosphatase: ACP2 (132767985).
- FAD <=> FMN. FAD + H2O <=> AMP + FMN (R00160, EC 3.6.1.9). Catalysed by ectonucleotide pyrophosphatase/phosphodiesterase family member 1/3: ENPP3, ENPP1.
- Thiamin diphosphate <=> Thiamin monophosphate. Thiamin diphosphate + H2O <=> Thiamin monophosphate + Orthophosphate (R00615, EC 3.6.1.15). Catalysed by nucleoside-triphosphatase: NTPCR.
- Thiamin diphosphate <=> Thiamin triphosphate. Thiamin triphosphate + H2O <=> Thiamin diphosphate + Orthophosphate (R00618, EC 3.6.1.28). Catalysed by thiamine-triphosphatase: THTPA (132779302).
- Thiamin diphosphate <=> Thiamin triphosphate. Thiamin diphosphate + ADP <=> Thiamin triphosphate + AMP (R11319, EC 2.7.4.3). Catalysed by adenylate kinase: AK7, AK8, AK1, 132768067, 132769727, AK4, AK5, 132777308, AK2, 132780402.
- 1-Phosphatidyl-D-myo-inositol <=> Inositol 1-phosphate. 1-Phosphatidyl-D-myo-inositol + H2O <=> Inositol 1-phosphate + 1,2-Diacyl-sn-glycerol (R03332, EC 3.1.4.11, 4.6.1.13). Catalysed by phosphatidylinositol phospholipase C, gamma-1: PLCG1, 132775158; 1-phosphatidylinositol phosphodiesterase: 132766530; phosphatidylinositol phospholipase C, delta: PLCD4, PLCD3, PLCD1; phosphatidylinositol phospholipase C, beta: 132764411, PLCB2, PLCB1, PLCB4; phosphatidylinositol phospholipase C, gamma-2: PLCG2; phosphatidylinositol phospholipase C, epsilon: PLCE1; phosphatidylinositol phospholipase C, zeta: PLCZ1, 132775663; phosphatidylinositol phospholipase C, eta: 132764891, PLCH1.
- Inositol 1-phosphate <=> myo-Inositol. Inositol 1-phosphate + H2O <=> myo-Inositol + Orthophosphate (R01185, EC 3.1.3.25). Catalysed by myo-inositol-1(or 4)-monophosphatase: IMPA2, IMPA1.
- myo-Inositol + CDP-diacylglycerol <=> 1-Phosphatidyl-D-myo-inositol. CDP-diacylglycerol + myo-Inositol <=> CMP + 1-Phosphatidyl-D-myo-inositol (R01802, EC 2.7.8.11). Catalysed by CDP-diacylglycerol--inositol 3-phosphatidyltransferase: CDIPT (132777803).
- 1-Phosphatidyl-D-myo-inositol <=> 1-Phosphatidyl-1D-myo-inositol 3-phosphate. ATP + 1-Phosphatidyl-D-myo-inositol <=> ADP + 1-Phosphatidyl-1D-myo-inositol 3-phosphate (R03362, EC 2.7.1.137, 2.7.1.154). Catalysed by phosphatidylinositol 3-kinase: PIK3C3 (132766840); phosphatidylinositol-4-phosphate 3-kinase: PIK3C2A (132770645), PIK3C2B (132773641).
- 1-Phosphatidyl-D-myo-inositol <=> 1-Phosphatidyl-1D-myo-inositol 3-phosphate. 1-Phosphatidyl-1D-myo-inositol 3-phosphate + H2O <=> 1-Phosphatidyl-D-myo-inositol + Orthophosphate (R03363, EC 3.1.3.64, 3.1.3.67). Catalysed by myotubularin: MTM1 (132763116); phosphatidylinositol-3,4,5-trisphosphate 3-phosphatase and dual-specificity protein phosphatase PTEN: PTEN (132771126).
- 1-Phosphatidyl-D-myo-inositol <=> 1-Phosphatidyl-1D-myo-inositol 4-phosphate. 1-Phosphatidyl-1D-myo-inositol 4-phosphate + H2O <=> 1-Phosphatidyl-D-myo-inositol + Orthophosphate (R11680, EC 3.1.3.-). Catalysed by phosphatidylinositol 4-phosphatase: SACM1L (132778611); phosphatidylinositol 4-phosphatase: INPP5F (132771007).
- 1-Phosphatidyl-1D-myo-inositol 4-phosphate <=> 1-Phosphatidyl-D-myo-inositol 4,5-bisphosphate. 1-Phosphatidyl-D-myo-inositol 4,5-bisphosphate + H2O <=> 1-Phosphatidyl-1D-myo-inositol 4-phosphate + Orthophosphate (R04404, EC 3.1.3.36). Catalysed by inositol polyphosphate 5-phosphatase INPP5B/F: OCRL (132763018), INPP5B (132780351); inositol polyphosphate 5-phosphatase INPP5E: INPP5E (132763737); synaptojanin: SYNJ2 (132761085), SYNJ1 (132771892).
- 1-Phosphatidyl-1D-myo-inositol 4-phosphate <=> 1-Phosphatidyl-1D-myo-inositol 3,4-bisphosphate. ATP + 1-Phosphatidyl-1D-myo-inositol 4-phosphate <=> ADP + 1-Phosphatidyl-1D-myo-inositol 3,4-bisphosphate (R05795, EC 2.7.1.154). Catalysed by phosphatidylinositol-4-phosphate 3-kinase: PIK3C2A, PIK3C2B.
- 1-Phosphatidyl-1D-myo-inositol 3,4-bisphosphate <=> 1-Phosphatidyl-1D-myo-inositol 3-phosphate. 1-Phosphatidyl-1D-myo-inositol 3,4-bisphosphate + H2O <=> 1-Phosphatidyl-1D-myo-inositol 3-phosphate + Orthophosphate (R07299, EC 3.1.3.66). Catalysed by inositol polyphosphate-4-phosphatase: INPP4A, INPP4B.
- (GlcN)1 (Ino-P)1 <=> 6-(alpha-D-glucosaminyl)-1D-myo-inositol. G00144 + H2O <=> 6-(alpha-D-glucosaminyl)-1D-myo-inositol + Phosphatidate (R06623, EC 3.1.4.50). Catalysed by glycosylphosphatidylinositol phospholipase D: GPLD1 (132774639).
- (GlcN)1 (Ino(acyl)-P)1 (Man)4 (EtN)1 (P)1 <=> (GlcN)1 (Ino(acyl)-P)1 (Man)4 (EtN)2 (P)2. Phosphatidylethanolamine + G00140 <=> 1,2-Diacyl-sn-glycerol + G00141 (R05923, EC 2.7.-.-). Catalysed by GPI ethanolamine phosphate transferase 2/3 subunit F: PIGF; GPI ethanolamine phosphate transferase 3 subunit O: PIGO.
- (GlcN)1 (Ino(acyl)-P)1 (Man)4 (EtN)2 (P)2 <=> (GlcN)1 (Ino(acyl)-P)1 (Man)4 (EtN)3 (P)3. Phosphatidylethanolamine + G00141 <=> 1,2-Diacyl-sn-glycerol + G00151 (R05924, EC 2.7.-.-). Catalysed by GPI ethanolamine phosphate transferase 2/3 subunit F: PIGF; ethanolamine phosphate transferase 2 subunit G: PIGG.
- Menaquinone <=> Menaquinol. Menaquinone + H+ + NADH <=> Menaquinol + NAD+ (R02964, EC 1.6.5.2). Catalysed by NAD(P)H dehydrogenase (quinone): NQO1 (132783111).
- 2-Polyprenyl-6-methoxyphenol <=> 2-Polyprenyl-6-methoxy-1,4-benzoquinone. 2-Polyprenyl-6-methoxyphenol + Oxygen <=> 2-Polyprenyl-6-methoxy-1,4-benzoquinone + H2O (R08773, EC 1.14.13.-). Catalysed by 4-hydroxy-3-polyprenylbenzoate 5-hydroxylase / 2-methoxy-6-polyprenylphenol 4-hydroxylase: COQ6.
- 2-Polyprenyl-6-methoxy-1,4-benzoquinone <=> 2-Polyprenyl-3-methyl-6-methoxy-1,4-benzoquinone. 2-Polyprenyl-6-methoxy-1,4-benzoquinone + S-Adenosyl-L-methionine <=> 2-Polyprenyl-3-methyl-6-methoxy-1,4-benzoquinone + S-Adenosyl-L-homocysteine (R08774). Catalysed by 2-methoxy-6-polyprenyl-1,4-benzoquinol methylase: COQ5.
- 2-Polyprenyl-3-methyl-6-methoxy-1,4-benzoquinone <=> 2-Polyprenyl-3-methyl-5-hydroxy-6-methoxy-1,4-benzoquinone. 2-Polyprenyl-3-methyl-6-methoxy-1,4-benzoquinone + Reduced acceptor + Oxygen <=> 2-Polyprenyl-3-methyl-5-hydroxy-6-methoxy-1,4-benzoquinone + Acceptor + H2O (R08775, EC 1.14.13.-). Catalysed by 3-demethoxyubiquinol 3-hydroxylase: COQ7.
- UDP-glucose <=> D-Glucose 1-phosphate. UDP-glucose + H2O <=> UMP + D-Glucose 1-phosphate (R00287, EC 3.6.1.9). Catalysed by ectonucleotide pyrophosphatase/phosphodiesterase family member 1/3: ENPP3, ENPP1.
- Sucrose <=> D-Glucose + D-Fructose. Sucrose + H2O <=> D-Fructose + D-Glucose (R00801, EC 3.2.1.20). Catalysed by alpha-glucosidase: 132777231; maltase-glucoamylase: SI; lysosomal alpha-glucosidase: GAA (132768444), 132782142; neutral alpha-glucosidase C: GANC (132766566).
- alpha,alpha-Trehalose <=> D-Glucose. alpha,alpha-Trehalose + H2O <=> 2 D-Glucose (R00010, EC 3.2.1.28). Catalysed by alpha,alpha-trehalase: TREH (132782462).
- Cellobiose <=> D-Glucose. Cellobiose + H2O <=> 2 D-Glucose (R00306, EC 3.2.1.21). Catalysed by beta-glucosidase: 132781454; beta-glucosidase: 132776348.
- Cellodextrin <=> Cellobiose. Cellodextrin + (n-2) H2O <=> (n-2) D-Glucose + Cellobiose (R02887, EC 3.2.1.21). Catalysed by beta-glucosidase: 132781454; beta-glucosidase: 132776348.
- beta-D-Glucoside <=> D-Glucose. beta-D-Glucoside + H2O <=> D-Glucose + ROH (R03527, EC 3.2.1.21). Catalysed by beta-glucosidase: 132781454; beta-glucosidase: 132776348.
- UDP-glucuronate <=> D-Glucuronate. UDP-glucuronate + H2O <=> UDP + D-Glucuronate (R08615, EC 2.4.1.17). Catalysed by glucuronosyltransferase: 132778445, 132780203, 132780250.
- D-Glucuronolactone <=> D-Glucarate. D-Glucuronolactone + NAD+ + 2 H2O <=> D-Glucarate + NADH + H+ (R02957, EC 1.2.1.3). Catalysed by aldehyde dehydrogenase (NAD+): 132763267, ALDH16A1, ALDH2; aldehyde dehydrogenase family 9 member A1: ALDH9A1; aldehyde dehydrogenase family 7 member A1: ALDH7A1.
- L-Arabitol <=> L-Arabinose. L-Arabitol + NAD+ <=> L-Arabinose + NADH + H+ (R01758, EC 1.1.1.21). Catalysed by aldehyde reductase: 132775667, 132775755, 132775756.
- L-Arabitol <=> L-Arabinose. L-Arabitol + NADP+ <=> L-Arabinose + NADPH + H+ (R01759, EC 1.1.1.21). Catalysed by aldehyde reductase: 132775667, 132775755, 132775756.
- (GlcNAc)3 (Man)3 (Asn)1 <=> (GlcNAc)3 (LFuc)1 (Man)3 (Asn)1. GDP-L-fucose + G00014 <=> GDP + G10770 (R09319, EC 2.4.1.68). Catalysed by glycoprotein 6-alpha-L-fucosyltransferase: FUT8.
- (Gal)1 (GlcNAc)3 (LFuc)1 (Man)3 (Asn)1 <=> (Gal)1 (GlcNAc)2 (LFuc)1 (Man)3 (Asn)1. G13057 + H2O <=> N-Acetyl-D-glucosamine + G13058 (R09323, EC 3.2.1.52). Catalysed by hexosaminidase: HEXD (132768555), 132781927.
- Indole-3-acetaldehyde <=> Indole-3-acetate. Indole-3-acetaldehyde + NAD+ + H2O <=> Indole-3-acetate + NADH + H+ (R02678, EC 1.2.1.3). Catalysed by aldehyde dehydrogenase (NAD+): 132763267, ALDH16A1, ALDH2; aldehyde dehydrogenase family 9 member A1: ALDH9A1; aldehyde dehydrogenase family 7 member A1: ALDH7A1.
- L-Tryptophan <=> Indolepyruvate. L-Tryptophan + H2O + Oxygen <=> Indolepyruvate + Ammonia + Hydrogen peroxide (R00677, EC 1.4.3.2). Catalysed by L-amino-acid oxidase: 132765102, 132765119, 132765120, 132765121, 132766725.
- 3,4-Dihydroxyphenylacetaldehyde <=> 3,4-Dihydroxyphenylacetate. 3,4-Dihydroxyphenylacetaldehyde + NAD+ + H2O <=> 3,4-Dihydroxyphenylacetate + NADH + H+ (R03300, EC 1.2.1.5). Catalysed by aldehyde dehydrogenase (NAD(P)+): 132761915, 132773317.
- 3,4-Dihydroxyphenylacetaldehyde <=> 3,4-Dihydroxyphenylacetate. 3,4-Dihydroxyphenylacetaldehyde + NADP+ + H2O <=> 3,4-Dihydroxyphenylacetate + NADPH + H+ (R03302, EC 1.2.1.5). Catalysed by aldehyde dehydrogenase (NAD(P)+): 132761915, 132773317.
- L-Formylkynurenine <=> Formylanthranilate. L-Formylkynurenine + H2O <=> Formylanthranilate + L-Alanine (R03936, EC 3.7.1.3). Catalysed by kynureninase: KYNU.
- Formylanthranilate <=> Anthranilate. Formylanthranilate + H2O <=> Formate + Anthranilate (R00988, EC 3.5.1.9). Catalysed by arylformamidase: AFMID.
- Anthranilate <=> L-Kynurenine. L-Kynurenine + H2O <=> Anthranilate + L-Alanine (R00987, EC 3.7.1.3). Catalysed by kynureninase: KYNU.
- L-Kynurenine <=> 4-(2-Aminophenyl)-2,4-dioxobutanoate. L-Kynurenine + 2-Oxoglutarate <=> 4-(2-Aminophenyl)-2,4-dioxobutanoate + L-Glutamate (R01956, EC 2.6.1.7). Catalysed by kynurenine---oxoglutarate transaminase / cysteine-S-conjugate beta-lyase / glutamine---phenylpyruvate transaminase: KYAT3; kynurenine/2-aminoadipate aminotransferase: 132775458, 132776736.
- 3-Hydroxyanthranilate <=> Cinnavalininate. 2 3-Hydroxyanthranilate + 4 Oxygen <=> Cinnavalininate + 2 Superoxide + 2 Hydrogen peroxide + 2 H+ (R02670, EC 1.11.1.6). Catalysed by catalase: 132768728, 132768735, 132768743, 132768753.
- Nicotinate D-ribonucleotide <=> Nicotinate. Nicotinate D-ribonucleotide + Diphosphate + ADP + Orthophosphate <=> Nicotinate + 5-Phospho-alpha-D-ribose 1-diphosphate + ATP + H2O + H+ (R01724, EC 6.3.4.21). Catalysed by nicotinate phosphoribosyltransferase: NAPRT (132775156).
- Nicotinamide <=> 1-Methylnicotinamide. S-Adenosyl-L-methionine + Nicotinamide + H+ <=> S-Adenosyl-L-homocysteine + 1-Methylnicotinamide (R01269, EC 2.1.1.1). Catalysed by nicotinamide N-methyltransferase: 132777301, 132782399, 132782453, 132782476, 132782513, 132782579, 132782582, 132782583, 132782584, 132782585, 132782589, 132782666, 132782696, 132782697, 132782743.
- 1-Methylnicotinamide <=> N1-Methyl-4-pyridone-5-carboxamide. 1-Methylnicotinamide + Oxygen + H2O <=> N1-Methyl-4-pyridone-5-carboxamide + Hydrogen peroxide + H+ (R04085, EC 1.2.3.1). Catalysed by aldehyde oxidase: 132769113, 132769185, 132778688, 132778693, 132778701, 132778707.
- 1-Methylnicotinamide <=> N1-Methyl-2-pyridone-5-carboxamide. 1-Methylnicotinamide + Oxygen + H2O <=> N1-Methyl-2-pyridone-5-carboxamide + Hydrogen peroxide + H+ (R08408, EC 1.2.3.1). Catalysed by aldehyde oxidase: 132769113, 132769185, 132778688, 132778693, 132778701, 132778707.
- Nicotinate D-ribonucleotide <=> Deamino-NAD+. Deamino-NAD+ + H2O <=> AMP + Nicotinate D-ribonucleotide (R03004, EC 3.6.1.22, 3.6.1.9). Catalysed by ectonucleotide pyrophosphatase/phosphodiesterase family member 1/3: ENPP3, ENPP1; NAD+ diphosphatase: NUDT12 (132767184), NUDT13 (132771145).
- Nicotinate D-ribonucleotide <=> Nicotinate D-ribonucleoside. Nicotinate D-ribonucleotide + H2O <=> Nicotinate D-ribonucleoside + Orthophosphate (R03346, EC 3.1.3.5). Catalysed by 5'-nucleotidase: NT5C, NT5C2, 132771100, NT5C1A, NT5M, NT5C1B, NT5DC4; 5'-nucleotidase: NT5E.
- Nicotinate D-ribonucleoside <=> Nicotinate. Nicotinate D-ribonucleoside + Orthophosphate <=> Nicotinate + alpha-D-Ribose 1-phosphate + H+ (R02295, EC 2.4.2.1). Catalysed by purine-nucleoside phosphorylase: 132772990, 132772991, PNP.
- Nicotinate D-ribonucleotide <=> Nicotinate D-ribonucleoside. Nicotinate D-ribonucleotide + ADP <=> Nicotinate D-ribonucleoside + ATP (R03347, EC 2.7.1.173). Catalysed by nicotinamide/nicotinate riboside kinase: 132762351, NMRK1 (132767344), NMRK2 (132781749).
- NAD+ <=> Nicotinamide. NAD+ + H2O <=> Nicotinamide + ADP-ribose (R00102, EC 3.2.2.6). Catalysed by ADP-ribosyl cyclase 1: 132776366; NAD(+) hydrolase SARM1: SARM1 (132763356).
- NAD+ <=> NADP+. ATP + NAD+ <=> ADP + NADP+ (R00104, EC 2.7.1.23). Catalysed by NAD+ kinase: NADK (132764865), NADK2 (132766926).
- NAD+ <=> Nicotinamide. NAD+ + Histone N6-acetyl-L-lysine + H2O <=> Nicotinamide + Histone-L-lysine + O-Acetyl-ADP-ribose + H+ (R10633, EC 2.3.1.286). Catalysed by NAD-dependent protein deacetylase sirtuin 1: SIRT1 (132771204); NAD-dependent protein deacetylase sirtuin 2: SIRT2 (132782148); NAD-dependent protein deacetylase sirtuin 3: SIRT3 (132771851); NAD-dependent protein deacetylase/lipoamidase sirtuin 4: SIRT4 (132781258); NAD-dependent protein deacetylase sirtuin 5: SIRT5 (132774617); NAD-dependent protein deacetylase sirtuin 6: SIRT6 (132781739); NAD-dependent protein deacetylase sirtuin 7: SIRT7 (132768704).
- NAD+ <=> Nicotinamide. NAD+ + Protein N6-acetyl-L-lysine + H2O <=> Nicotinamide + Protein lysine + O-Acetyl-ADP-ribose + H+ (R10634, EC 2.3.1.286). Catalysed by NAD-dependent protein deacetylase sirtuin 1: SIRT1; NAD-dependent protein deacetylase sirtuin 2: SIRT2; NAD-dependent protein deacetylase sirtuin 3: SIRT3; NAD-dependent protein deacetylase/lipoamidase sirtuin 4: SIRT4; NAD-dependent protein deacetylase sirtuin 5: SIRT5; NAD-dependent protein deacetylase sirtuin 6: SIRT6; NAD-dependent protein deacetylase sirtuin 7: SIRT7.
- NAD+ <=> NADP+. NADPH + NAD+ + H+ <=> NADP+ + NADH + H+ (R13176, EC 7.1.1.1). Catalysed by proton-translocating NAD(P)+ transhydrogenase: 132762386, NNT (132766968).
- dGDP <=> dGTP. dGTP + Pyruvate <=> dGDP + Phosphoenolpyruvate (R01858, EC 2.7.1.40). Catalysed by pyruvate kinase: PKM; pyruvate kinase isozymes R/L: 132764239, 132764243.
- dCDP <=> dCMP. ATP + dCMP <=> ADP + dCDP (R01665, EC 2.7.4.14). Catalysed by UMP-CMP kinase: CMPK1; UMP-CMP kinase 2, mitochondrial: CMPK2.
- dCDP <=> dCMP. dCDP + H2O <=> dCMP + Orthophosphate (R01667, EC 3.6.1.12). Catalysed by dCTP diphosphatase: DCTPP1.
- Links Enzyme N6-(lipoyl)lysine + 4-Methyl-2-oxopentanoate and [Dihydrolipoyllysine-residue (2-methylpropanoyl)transferase] S-(3-methylbutanoyl)dihydrolipoyllysine. 4-Methyl-2-oxopentanoate + Enzyme N6-(lipoyl)lysine <=> [Dihydrolipoyllysine-residue (2-methylpropanoyl)transferase] S-(3-methylbutanoyl)dihydrolipoyllysine + CO2 (R01702, EC 1.2.4.4). Catalysed by 2-oxoisovalerate dehydrogenase E1 component subunit alpha: BCKDHA; 2-oxoisovalerate dehydrogenase E1 component subunit beta: BCKDHB.
- L-Arginine <=> N(omega)-Hydroxyarginine. L-Arginine + Oxygen + NADPH + H+ <=> N(omega)-Hydroxyarginine + NADP+ + H2O (R00558, EC 1.14.13.39). Catalysed by nitric-oxide synthase, brain: NOS1 (132781320); nitric-oxide synthase, inducible: NOS2 (132763536); nitric-oxide synthase, endothelial: NOS3 (132779125).
- N(omega)-Hydroxyarginine <=> Nitric oxide. NADPH + 2 N(omega)-Hydroxyarginine + 2 Oxygen + H+ <=> NADP+ + 2 Nitric oxide + 2 L-Citrulline + 2 H2O (R00111, EC 1.14.13.39). Catalysed by nitric-oxide synthase, brain: NOS1; nitric-oxide synthase, inducible: NOS2; nitric-oxide synthase, endothelial: NOS3.
- 4-Aminobutanoate <=> Homocarnosine. ATP + L-Histidine + 4-Aminobutanoate <=> ADP + Orthophosphate + Homocarnosine (R01991, EC 6.3.2.11). Catalysed by carnosine synthase: CARNS1.
- 4-Aminobutanoate <=> Homocarnosine. Homocarnosine + H2O <=> 4-Aminobutanoate + L-Histidine (R01992, EC 3.4.13.18, 3.4.13.20). Catalysed by beta-Ala-His dipeptidase: CNDP1; cytosolic nonspecific dipeptidase: 132771668, 132774676, CNDP2.
- 4-Guanidinobutanoate <=> 4-Aminobutanoate. 4-Guanidinobutanoate + H2O <=> 4-Aminobutanoate + Urea (R01990, EC 3.5.3.7). Catalysed by taurocyamine/4-guanidinobutanoate/3-guanidinopropanoate hydrolase: AGMAT (132764694).
- D-Arginine <=> 5-Guanidino-2-oxopentanoate. D-Arginine + H2O + Oxygen <=> 5-Guanidino-2-oxopentanoate + Ammonia + Hydrogen peroxide (R02923, EC 1.4.3.3). Catalysed by D-amino-acid oxidase: DAO.
- L-Citrulline <=> L-Arginine. 2 L-Arginine + 4 Oxygen + 3 NADPH + 3 H+ <=> 2 Nitric oxide + 2 L-Citrulline + 3 NADP+ + 4 H2O (R00557, EC 1.14.13.39). Catalysed by nitric-oxide synthase, brain: NOS1; nitric-oxide synthase, inducible: NOS2; nitric-oxide synthase, endothelial: NOS3.
- Pyridoxal phosphate <=> Pyridoxamine phosphate. Pyridoxamine phosphate + H2O + Oxygen <=> Pyridoxal phosphate + Ammonia + Hydrogen peroxide (R00277, EC 1.4.3.5). Catalysed by pyridoxamine 5'-phosphate oxidase: PNPO.
- Pyridoxamine phosphate <=> Pyridoxamine. ATP + Pyridoxamine <=> ADP + Pyridoxamine phosphate (R02493, EC 2.7.1.35). Catalysed by pyridoxine kinase: PDXK.
- Pyridoxamine phosphate <=> Pyridoxamine. Pyridoxamine + Orthophosphate <=> Pyridoxamine phosphate + H2O (R02494, EC 3.1.3.74). Catalysed by pyridoxal phosphate phosphatase PHOSPHO2: PHOSPHO2.
- D-Gluconic acid <=> D-Glucono-1,5-lactone. D-Glucono-1,5-lactone + H2O <=> D-Gluconic acid (R01519, EC 3.1.1.17). Catalysed by gluconolactonase: RGN, 132771622.
- D-Gluconic acid <=> 6-Phospho-D-gluconate. ATP + D-Gluconic acid <=> ADP + 6-Phospho-D-gluconate (R01737, EC 2.7.1.12). Catalysed by gluconokinase: IDNK (132767323).
- Tryptamine <=> Indole-3-acetaldehyde. Tryptamine + H2O + Oxygen <=> Indole-3-acetaldehyde + Ammonia + Hydrogen peroxide (R02173, EC 1.4.3.22, 1.4.3.4). Catalysed by monoamine oxidase: 132771790, 132771791; diamine oxidase: AOC1 (132779098).
- Tryptamine <=> N-Methyltryptamine. S-Adenosyl-L-methionine + Tryptamine <=> S-Adenosyl-L-homocysteine + N-Methyltryptamine (R02174, EC 2.1.1.49). Catalysed by methyltransferase: 132782581, 132782593, 132782794.
- Pregnenolone <=> 3beta-Hydroxypregn-5-en-20-one sulfate. Pregnenolone + Sulfate <=> 3beta-Hydroxypregn-5-en-20-one sulfate + H2O (R08942, EC 3.1.6.2). Catalysed by steryl-sulfatase: STS.
- Pregnenolone <=> 3beta-Hydroxypregn-5-en-20-one sulfate. Pregnenolone + 3'-Phosphoadenylyl sulfate <=> 3beta-Hydroxypregn-5-en-20-one sulfate + Adenosine 3',5'-bisphosphate (R08978, EC 2.8.2.2). Catalysed by alcohol sulfotransferase: SULT2B1, 132777856, SULT2A1, 132780226, 132780260, 132780261.
- 17alpha-Hydroxyprogesterone <=> Androstenedione. 17alpha-Hydroxyprogesterone + [Reduced NADPH---hemoprotein reductase] + Oxygen <=> Androstenedione + Acetate + [Oxidized NADPH---hemoprotein reductase] + H2O (R08518, EC 1.14.14.32). Catalysed by steroid 17alpha-monooxygenase / 17alpha-hydroxyprogesterone deacetylase: 132769882.
- Androstenedione <=> 11beta-Hydroxyandrost-4-ene-3,17-dione. 2 Reduced adrenal ferredoxin + Androstenedione + Oxygen + 2 H+ <=> 11beta-Hydroxyandrost-4-ene-3,17-dione + 2 Oxidized adrenal ferredoxin + H2O (R02725, EC 1.14.15.4). Catalysed by steroid 11beta-monooxygenase: 132773556.
- 11beta-Hydroxyandrost-4-ene-3,17-dione <=> Adrenosterone. 11beta-Hydroxyandrost-4-ene-3,17-dione + NADP+ <=> Adrenosterone + NADPH + H+ (R04758, EC 1.1.1.146). Catalysed by corticosteroid 11-beta-dehydrogenase isozyme 1: HSD11B1, 132781062, 132781063, 132781257.
- Androstenedione <=> 5alpha-Androstane-3,17-dione. 5alpha-Androstane-3,17-dione + NADP+ <=> Androstenedione + NADPH + H+ (R10242, EC 1.3.1.22). Catalysed by 3-oxo-5-alpha-steroid 4-dehydrogenase 1: SRD5A1; 3-oxo-5-alpha-steroid 4-dehydrogenase 2: SRD5A2; 3-oxo-5-alpha-steroid 4-dehydrogenase 3 / polyprenol reductase: SRD5A3.
- 5alpha-Androstane-3,17-dione <=> Dihydrotestosterone. 5alpha-Androstane-3,17-dione + NADPH + H+ <=> Dihydrotestosterone + NADP+ (R13220, EC 1.1.1.64). Catalysed by testosterone 17beta-dehydrogenase (NADP+): HSD17B3.
- Androsterone <=> 5alpha-Androstane-3,17-dione. Androsterone + NAD+ <=> 5alpha-Androstane-3,17-dione + NADH + H+ (R02476, EC 1.1.1.239, 1.1.1.-). Catalysed by 17beta-estradiol 17-dehydrogenase / all-trans-retinol dehydrogenase (NAD+) / 3alpha(17beta)-hydroxysteroid dehydrogenase (NAD+): 132768358, 132768360; 11-cis-retinol dehydrogenase / 3alpha-hydroxysteroid dehydrogenase: RDH5; retinol dehydrogenase / 3alpha-hydroxysteroid dehydrogenase: DHRS9.
- Androsterone <=> Androsterone glucuronide. Androsterone + UDP-glucuronate <=> Androsterone glucuronide + UDP (R02478, EC 2.4.1.17). Catalysed by glucuronosyltransferase: 132778445, 132780203, 132780250.
- Progesterone <=> 5beta-Pregnane-3,20-dione. 5beta-Pregnane-3,20-dione + Acceptor <=> Progesterone + Reduced acceptor (R02215, EC 1.3.99.6). Catalysed by 3-oxo-5-beta-steroid 4-dehydrogenase: AKR1D1.
- Progesterone <=> 11beta-Hydroxyprogesterone. Progesterone + 2 Reduced ferredoxin + Oxygen + 2 H+ <=> 11beta-Hydroxyprogesterone + 2 Oxidized ferredoxin + H2O (R02218, EC 1.14.15.4). Catalysed by steroid 11beta-monooxygenase: 132773556.
- 11beta-Hydroxyprogesterone <=> Corticosterone. 11beta-Hydroxyprogesterone + [Reduced NADPH---hemoprotein reductase] + Oxygen <=> Corticosterone + [Oxidized NADPH---hemoprotein reductase] + H2O (R03849, EC 1.14.14.16). Catalysed by steroid 21-monooxygenase: 132765958.
- Progesterone <=> 5beta-Pregnane-3,20-dione. Progesterone + NADPH + H+ <=> 5beta-Pregnane-3,20-dione + NADP+ (R02219, EC 1.3.1.3). Catalysed by 3-oxo-5-beta-steroid 4-dehydrogenase: AKR1D1.
- Dehydroepiandrosterone <=> Dehydroepiandrosterone sulfate. Dehydroepiandrosterone sulfate + H2O <=> Dehydroepiandrosterone + Sulfate (R03404, EC 3.1.6.2). Catalysed by steryl-sulfatase: STS.
- Dehydroepiandrosterone <=> Dehydroepiandrosterone sulfate. 3'-Phosphoadenylyl sulfate + Dehydroepiandrosterone <=> Adenosine 3',5'-bisphosphate + Dehydroepiandrosterone sulfate (R03405, EC 2.8.2.2). Catalysed by alcohol sulfotransferase: SULT2B1, 132777856, SULT2A1, 132780226, 132780260, 132780261.
- Estrone <=> Estradiol-17beta. Estradiol-17beta + NAD+ <=> Estrone + NADH + H+ (R02352, EC 1.1.1.62). Catalysed by 17beta-estradiol 17-dehydrogenase / very-long-chain 3-oxoacyl-CoA reductase: 132768500, 132768505, HSD17B12 (132768522), 132780527; 17beta-estradiol 17-dehydrogenase / 3alpha(17beta)-hydroxysteroid dehydrogenase (NAD+): HSD17B2; 17beta-estradiol 17-dehydrogenase / all-trans-retinol dehydrogenase (NAD+) / 3alpha(17beta)-hydroxysteroid dehydrogenase (NAD+): 132768358, 132768360; 17beta-estradiol 17-dehydrogenase / 3alpha(17beta)-hydroxysteroid dehydrogenase (NAD+) / 3-oxoacyl-[acyl-carrier protein] reductase alpha subunit: HSD17B8; 17beta-estradiol 17-dehydrogenase / 3beta-hydroxysteroid 3-dehydrogenase: HSD17B7.
- Estradiol-17beta <=> 19-Oxotestosterone. 19-Oxotestosterone + Oxygen + [Reduced NADPH---hemoprotein reductase] <=> Estradiol-17beta + Formate + [Oxidized NADPH---hemoprotein reductase] + H2O (R03087, EC 1.14.14.14). Catalysed by aromatase: 132762372.
- 19-Oxotestosterone <=> 19-Hydroxytestosterone. 19-Hydroxytestosterone + [Reduced NADPH---hemoprotein reductase] + Oxygen <=> 19-Oxotestosterone + [Oxidized NADPH---hemoprotein reductase] + 2 H2O (R04761, EC 1.14.14.14). Catalysed by aromatase: 132762372.
- 19-Hydroxytestosterone <=> Testosterone. Testosterone + [Reduced NADPH---hemoprotein reductase] + Oxygen <=> 19-Hydroxytestosterone + [Oxidized NADPH---hemoprotein reductase] + H2O (R02501, EC 1.14.14.14). Catalysed by aromatase: 132762372.
- Testosterone <=> Androstenediol. Testosterone + H+ + NADH <=> Androstenediol + NAD+ (R02499, EC 1.1.1.145, 5.3.3.1). Catalysed by 3beta-hydroxy-Delta5-steroid dehydrogenase / steroid Delta-isomerase: HSD3B1.
- Estriol <=> 16alpha-Hydroxyestrone. Estriol + NAD+ <=> 16alpha-Hydroxyestrone + NADH + H+ (R04681, EC 1.1.1.62). Catalysed by 17beta-estradiol 17-dehydrogenase / very-long-chain 3-oxoacyl-CoA reductase: 132768500, 132768505, HSD17B12, 132780527; 17beta-estradiol 17-dehydrogenase / 3alpha(17beta)-hydroxysteroid dehydrogenase (NAD+): HSD17B2; 17beta-estradiol 17-dehydrogenase / all-trans-retinol dehydrogenase (NAD+) / 3alpha(17beta)-hydroxysteroid dehydrogenase (NAD+): 132768358, 132768360; 17beta-estradiol 17-dehydrogenase / 3alpha(17beta)-hydroxysteroid dehydrogenase (NAD+) / 3-oxoacyl-[acyl-carrier protein] reductase alpha subunit: HSD17B8; 17beta-estradiol 17-dehydrogenase / 3beta-hydroxysteroid 3-dehydrogenase: HSD17B7.
- Estriol <=> 16alpha-Hydroxyestrone. Estriol + NADP+ <=> 16alpha-Hydroxyestrone + NADPH + H+ (R04682, EC 1.1.1.62). Catalysed by 17beta-estradiol 17-dehydrogenase / very-long-chain 3-oxoacyl-CoA reductase: 132768500, 132768505, HSD17B12, 132780527; 17beta-estradiol 17-dehydrogenase / 3alpha(17beta)-hydroxysteroid dehydrogenase (NAD+): HSD17B2; 17beta-estradiol 17-dehydrogenase / all-trans-retinol dehydrogenase (NAD+) / 3alpha(17beta)-hydroxysteroid dehydrogenase (NAD+): 132768358, 132768360; 17beta-estradiol 17-dehydrogenase / 3alpha(17beta)-hydroxysteroid dehydrogenase (NAD+) / 3-oxoacyl-[acyl-carrier protein] reductase alpha subunit: HSD17B8; 17beta-estradiol 17-dehydrogenase / 3beta-hydroxysteroid 3-dehydrogenase: HSD17B7.
- Estrone <=> Estradiol-17beta. Estradiol-17beta + NADP+ <=> Estrone + NADPH + H+ (R02353, EC 1.1.1.62). Catalysed by 17beta-estradiol 17-dehydrogenase / very-long-chain 3-oxoacyl-CoA reductase: 132768500, 132768505, HSD17B12, 132780527; 17beta-estradiol 17-dehydrogenase / 3alpha(17beta)-hydroxysteroid dehydrogenase (NAD+): HSD17B2; 17beta-estradiol 17-dehydrogenase / all-trans-retinol dehydrogenase (NAD+) / 3alpha(17beta)-hydroxysteroid dehydrogenase (NAD+): 132768358, 132768360; 17beta-estradiol 17-dehydrogenase / 3alpha(17beta)-hydroxysteroid dehydrogenase (NAD+) / 3-oxoacyl-[acyl-carrier protein] reductase alpha subunit: HSD17B8; 17beta-estradiol 17-dehydrogenase / 3beta-hydroxysteroid 3-dehydrogenase: HSD17B7.
- Estrone <=> 16alpha-Hydroxyestrone. Estrone + H+ + Oxygen + NADPH <=> 16alpha-Hydroxyestrone + NADP+ + H2O (R02356, EC 1.14.14.1). Catalysed by cytochrome P450 family 3 subfamily A: 132782168, 132782169, 132782170, 132782171.
- Thymine <=> Thymidine. Thymidine + Orthophosphate <=> Thymine + 2-Deoxy-D-ribose 1-phosphate (R01570, EC 2.4.2.4). Catalysed by thymidine phosphorylase: 132765455, 132775575, TYMP (132777317).
- Thymidine <=> dTMP. ATP + Thymidine <=> ADP + dTMP (R01567, EC 2.7.1.21). Catalysed by thymidine kinase: TK1 (132768465), TK2 (132783192).
- dTMP <=> dTDP. dTDP + H2O <=> dTMP + Orthophosphate (R02092, EC 3.6.1.5). Catalysed by apyrase: ENTPD8, ENTPD1, ENTPD3.
- dTDP <=> dTTP. dTTP + H2O <=> dTDP + Orthophosphate (R02095, EC 3.6.1.5). Catalysed by apyrase: ENTPD8, ENTPD1, ENTPD3.
- dTTP <=> dTMP. dTTP + H2O <=> dTMP + Diphosphate (R11323, EC 3.6.1.9, 3.6.1.-). Catalysed by ectonucleotide pyrophosphatase/phosphodiesterase family member 1/3: ENPP3, ENPP1; putative bifunctional nucleoside triphosphate pyrophosphatase / methyltransferase: ASMTL.
- Thymidine <=> dTMP. dTMP + H2O <=> Thymidine + Orthophosphate (R01569, EC 3.1.3.5, 3.1.3.89). Catalysed by 5'-nucleotidase: NT5C, NT5C2, 132771100, NT5C1A, NT5M, NT5C1B, NT5DC4; 5'-deoxynucleotidase: HDDC2; 5'-nucleotidase: NT5E.
- iGb3-Cer + UDP-N-acetyl-D-galactosamine <=> iGb4-Cer. UDP-N-acetyl-D-galactosamine + iGb3-Cer <=> UDP + iGb4-Cer (R11321, EC 2.4.1.79). Catalysed by galactosylgalactosylglucosylceramide beta-D-acetylgalactosaminyltransferase: B3GALNT1.
- Thomsen-Friedenreich antigen <=> Sialyl T antigen. CMP-N-acetylneuraminate + Thomsen-Friedenreich antigen <=> CMP + Sialyl T antigen (R05913, EC 2.4.3.4). Catalysed by beta-galactoside alpha-2,3-sialyltransferase (sialyltransferase 4A): ST3GAL1 (132775123); beta-galactoside alpha-2,3-sialyltransferase (sialyltransferase 4B): ST3GAL2 (132783048).
- Sialyl T antigen <=> (Gal)1 (GalNAc)1 (Neu5Ac)2 (Ser/Thr)1. CMP-N-acetylneuraminate + Sialyl T antigen <=> CMP + G00027 (R05914, EC 2.4.3.3, 2.4.3.7). Catalysed by N-acetylgalactosaminide alpha-2,6-sialyltransferase (sialyltransferase 7C): ST6GALNAC3 (132774058); N-acetylgalactosaminide alpha-2,6-sialyltransferase (sialyltransferase 7D): ST6GALNAC4 (132763770); alpha-N-acetylgalactosaminide alpha-2,6-sialyltransferase (sialyltransferase 7A): ST6GALNAC1 (132766633); alpha-N-acetylgalactosaminide alpha-2,6-sialyltransferase (sialyltransferase 7B): ST6GALNAC2 (132768576).
- (GalNAc)1 (GlcNAc)1 (Ser/Thr)1 <=> (Gal)1 (GalNAc)1 (GlcNAc)1 (Ser/Thr)1. UDP-D-galactose + G00031 <=> UDP + G00032 (R07628, EC 2.4.1.-). Catalysed by beta-1,4-galactosyltransferase 5: B4GALT5.
